Pathway: Ribosome - Massilia sp. H-1
KEGG pathway mash03010
Organism: Massilia sp. H-1 (Prokaryotes > Bacteria > Pseudomonadati > Pseudomonadota)
Derived from the reference map by orthology, which does not show that the pathway is active here.
Only part of this genome's gene assignments is listed here.
Class: Genetic Information Processing > Translation

[Genes]
- rplJ (LP419_17365): large subunit ribosomal protein L10 [K02864]
- rplO (LP419_16510): large subunit ribosomal protein L15 [K02876]
- rplB (LP419_16590): large subunit ribosomal protein L2 [K02886]
- rplT (LP419_36850): large subunit ribosomal protein L20 [K02887]
- rplU (LP419_10330): large subunit ribosomal protein L21 [K02888]
- rpmD (LP419_16515): large subunit ribosomal protein L30 [K02907]
- rpmF (LP419_34285): large subunit ribosomal protein L32 [K02911]
- rpmI (LP419_36845): large subunit ribosomal protein L35 [K02916]
- rpsK (LP419_16485): small subunit ribosomal protein S11 [K02948]
- rpsO (LP419_32625): small subunit ribosomal protein S15 [K02956]
- rpsR (LP419_30790): small subunit ribosomal protein S18 [K02963]
